One subsystem of PS_utrecht_gapfilled_RCH2-4-Hydroxybenzoate (NJPBioInfoProjects/bf768_final_project_psimiae_database), a genome-scale metabolic model of an organism or community that the file does not name: 4 reactions.
The model file names no subsystems; reactions are grouped by the subsystem or pathway that their identifiers have in BiGG, VMH, KEGG or MetaCyc, so a group may be only a fragment of its pathway.

reaction | equation | compartment | EC | gene rule | PMID
5-Methyltetrahydropteroyltri-L-glutamate:L-homocysteine S-methyltransferase | Homocysteine + 5-Methyltetrahydropteroyltri-L-glutamate -> L-Methionine + Tetrahydropteroyltri-L-glutamate | cytosol | 2.1.1.14 | - | -
ATP:L-methionine S-adenosyltransferase | H2O + L-Methionine + ATP -> S-Adenosyl-L-methionine + Phosphate + PPi + H+ | cytosol | 2.5.1.6 | - | -
L-Cysteine hydrogen-sulfide-lyase (deaminating; pyruvate-forming) | Pyruvate + NH3 + H+ + H2S -> H2O + L-Cysteine | cytosol | 4.1.99.1, 4.4.1.28, 4.4.1.1, 4.4.1.8 | - | -
L-Serine hydro-lyase (deaminating) | H2O + Dehydroalanine -> L-Serine | cytosol | 4.3.1.17 | - | -

Subsystem: Cysteine and methionine metabolism